AGORA2 Salmonella enterica subsp enterica serovar Dublin str HWS51: Phenylalanine metabolism
Organism: Salmonella enterica subsp enterica serovar Dublin str HWS51
11 reactions and 21 genes.

1. 3-deoxy-D-arabino-heptulosonate 7-phosphate synthetase (DDPA), EC 4.1.2.15
   D-Erythrose 4-phosphate + H2O + Phosphoenolpyruvate => 2-Dehydro-3-deoxy-D-arabino-heptonate 7-phosphate + phosphate  (cytosol)
   Genes: (BWD35_RS16655 or BWD35_RS11010 or BWD35_RS06040) and unknown genes
   MetaNetX MNXR1486

2. 3-dehydroquinate synthase (DHQS), EC 4.2.3.4
   2-Dehydro-3-deoxy-D-arabino-heptonate 7-phosphate => 3-Dehydroquinate + phosphate  (cytosol)
   Genes: BWD35_RS01825
   MetaNetX MNXR1594

3. 3-dehydroquinate dehydratase, irreversible (DHQTi), EC 4.2.1.10
   3-Dehydroquinate => 3-Dehydroshikimate + H2O  (cytosol)
   Genes: BWD35_RS11065
   MetaNetX MNXR55233

4. shikimate dehydrogenase (SHK3Dr), EC 1.1.1.25
   3-Dehydroshikimate + H+ + NADPH <=> NADP+ + Shikimate  (cytosol)
   Genes: BWD35_RS02260 or BWD35_RS11070 or BWD35_RS24500
   MetaNetX MNXR55917

5. shikimate kinase (SHKK), EC 2.7.1.71
   ATP + Shikimate => ADP + H+ + Shikimate 5-phosphate  (cytosol)
   Genes: 687860.3.1014_3.peg or 687860.3.43_1.peg
   MetaNetX MNXR4842

6. 3-phosphoshikimate 1-carboxyvinyltransferase (PSCVT), EC 2.5.1.19
   Phosphoenolpyruvate + Shikimate 5-phosphate <=> 5-O-(1-Carboxyvinyl)-3-phosphoshikimate + phosphate  (cytosol)
   Genes: 687860.3.2885_6.peg
   MetaNetX MNXR4464

7. chorismate synthase (CHORS), EC 4.2.3.5
   5-O-(1-Carboxyvinyl)-3-phosphoshikimate => chorismate + phosphate  (cytosol)
   Genes: 687860.3.4666.peg
   MetaNetX MNXR1160

8. chorismate mutase (CHORM), EC 5.4.99.5
   chorismate => Prephenate  (cytosol)
   Genes: 687860.3.4473_10_23.peg or 687860.3.4475_10_13.peg
   MetaNetX MNXR1159

9. L-arogenate:2-oxoglutarate aminotransferase (LARGNAT), EC 2.6.1.57
   L-Arogenate + Oxaloacetate <=> L-aspartate + Prephenate  (cytosol)
   Genes: 687860.3.1914_16.peg or 687860.3.2228_21.peg or 687860.3.2864_21.peg or 687860.3.3421_20.peg or 687860.3.4114_21.peg or 687860.3.4319_21.peg or 687860.3.4976_21.peg
   MetaNetX MNXR8691

10. prephenate dehydratase (PPNDH), EC 4.2.1.51
   H+ + Prephenate => CO2 + H2O + keto-phenylpyruvate  (cytosol)
   Genes: 687860.3.4475_10_13.peg
   MetaNetX MNXR4404

11. Phenylalanine Transaminase (PHETA1), EC 2.6.1.1, 2.6.1.42, 2.6.1.5, 2.6.1.57, 2.6.1.58, 2.6.1.9
   2-Oxoglutarate + L-phenylalanine <=> L-glutamate + keto-phenylpyruvate  (cytosol)
   Genes: 687860.3.1914_16.peg or 687860.3.2228_21.peg or 687860.3.2864_21.peg or 687860.3.3421_20.peg or 687860.3.4114_21.peg or 687860.3.4319_21.peg or 687860.3.4976_21.peg
   Rhea 25155; KEGG R00694; MetaNetX MNXR102631

Genes: 687860.3.4473_10_23.peg, 687860.3.4475_10_13.peg, 687860.3.4666.peg, BWD35_RS16655, BWD35_RS11010, BWD35_RS06040, BWD35_RS01825, BWD35_RS11065, 687860.3.1914_16.peg, 687860.3.2228_21.peg, 687860.3.2864_21.peg, 687860.3.3421_20.peg, 687860.3.4114_21.peg, 687860.3.4319_21.peg, 687860.3.4976_21.peg, 687860.3.2885_6.peg, BWD35_RS02260, BWD35_RS11070, BWD35_RS24500, 687860.3.1014_3.peg, 687860.3.43_1.peg